Exchange and demand reactions in an organism or community that the file does not name
Subsystem of ModelinRefCondition_lac_D (SystemsBioinformatics/cbmpy), a genome-scale metabolic model of an organism or community that the file does not name. It holds 61 reactions.

Boundary reactions, cytosol, both ways: DNA; Cyanophycin (multi-Larginyl-poli [L--aspartic acid]) polimer (n); Growing PHB granule; N1-(alpha-D-ribosyl)-5,6-dimethylbenzimidazole.
Boundary reactions, extracellular space, both ways: Phosphate; Fe3+; potassium; Sulfate; H2O; Cu2+; Fe2+; magnesium; Bicarbonate; O2; Sodium; Mn2+; Molybdate; Nitrate; nickel; Calcium; Co2+; H+; Zinc.
Boundary reactions, extracellular space, leaves the system: L-Alanine; L-Glutamate; L-Lysine; Glycine; Ammonium; L-Malate; Succinate; Spermidine; L-Histidine; Cyanate; H2; Pyruvate; L-Leucine; Acetate; Citrate; L-Serine; L-Glutamine; butane-2,3-diol; Putrescine; L-Arginine; D-Glucose; Fumarate; L-Proline; Ethanol; Urea; D-Fructose; CO2; Carbon monoxide; Sucrose; 2-Oxoglutarate; 2-(beta-D-Glucosyl)-sn-glycerol.
Boundary reactions, cytosol, leaves the system: D-Lactate; Glycogen; 5-Methylthio-5-deoxy-D-ribulose 1-phosphate; PHB granule; DNA 5-methylcytosine; Cyanophycin (multi-Larginyl-poli [L--aspartic acid]) polimer (n+2).
Boundary reactions, extracellular space, enters the system: Photon.